The Consensus Genome-Scale Metabolic Model of Yeast (ModelSEED/ModelSEEDDatabase): Folate biosynthesis
Organism: an organism or community that the file does not name
12 reactions and 9 genes.

- chorismate + L-glutamine => 4-amino-4-deoxychorismate + L-glutamate in the cytoplasm. 4-amino-4-deoxychorismate synthase (EC 2.6.1.85), encoded by COBRAProtein754 [ABZ1]. KEGG R01716; MetaNetX MNXR95440.
- 7,8-dihydropteroate + ATP + L-glutamate => ADP + dihydrofolic acid + H+ + phosphate in the cytoplasm. dihydrofolate synthase (EC 6.3.2.12), encoded by COBRAProtein683 [FOL3]. PMID 11731153. KEGG R02237; MetaNetX MNXR97403.
- dihydrofolic acid + H+ + NADPH => NADP(+) + THF in the cytoplasm. dihydrofolate reductase (EC 1.5.1.3), encoded by COBRAProtein821 [DFR1]. KEGG R00939; MetaNetX MNXR97401.
- ATP + L-glutamate + THF <=> 5,6,7,8-tetrahydrofolyl-L-glutamic acid + ADP + H+ + phosphate in the cytoplasm. tetrahydrofolate:L-glutamate gamma-ligase (ADP-forming) (EC 6.3.2.17), encoded by COBRAProtein539 [RMA1] or COBRAProtein822 [MET7]. PMID 10799479, 21190580. KEGG R00942; MetaNetX MNXR106759.
- dihydrofolic acid + H+ + NADPH => NADP(+) + THF in the mitochondrion. dihydrofolate reductase (EC 1.5.1.3), encoded by COBRAProtein821 [DFR1]. KEGG R00939; MetaNetX MNXR97401.
- 7,8-dihydroneopterin => 2-amino-6-(hydroxymethyl)-7,8-dihydropteridin-4-ol + glycolaldehyde in the mitochondrion. dihydroneopterin aldolase (EC 2.5.1.15, 2.7.6.3, 4.1.2.25), encoded by COBRAProtein738 [FOL1]. KEGG R03504; MetaNetX MNXR97415.
- 2-amino-6-(hydroxymethyl)-7,8-dihydropteridin-4-ol + ATP => (2-amino-4-hydroxy-7,8-dihydropteridin-6-yl)methyl trihydrogen diphosphate + AMP + H+ in the mitochondrion. 2-amino-4-hydroxy-6-hydroxymethyldihydropteridine diphosphokinase (EC 2.5.1.15, 2.7.6.3, 4.1.2.25), encoded by COBRAProtein738 [FOL1]. KEGG R03503; MetaNetX MNXR100694.
- (2-amino-4-hydroxy-7,8-dihydropteridin-6-yl)methyl trihydrogen diphosphate + 4-aminobenzoate => 7,8-dihydropteroate + diphosphate in the mitochondrion. dihydropteroate synthase (EC 2.5.1.15, 2.7.6.3, 4.1.2.25), encoded by COBRAProtein738 [FOL1]. KEGG R03067; MetaNetX MNXR97439.
- 2-amino-6-(hydroxymethyl)-7,8-dihydropteridin-4-ol + 4-aminobenzoate => 7,8-dihydropteroate + H2O in the mitochondrion. dihydropteroate synthase (EC 2.5.1.15, 2.7.6.3, 4.1.2.25), encoded by COBRAProtein738 [FOL1]. KEGG R03066; MetaNetX MNXR107926.
- GTP + H2O => 7,8-dihydroneopterin 3'-triphosphate + formate + H+ in the cytoplasm. GTP cyclohydrolase I (EC 3.5.4.16), encoded by COBRAProtein380 [FOL2]. KEGG R00424; MetaNetX MNXR100453.
- 7,8-dihydroneopterin 3'-triphosphate + 3 H2O => 7,8-dihydroneopterin + 2 H+ + 3 phosphate in the cytoplasm. alkaline phosphatase (dihydroneopterin) (EC 3.1.3.1, 3.1.3.54, 3.1.7.6), encoded by COBRAProtein224 [PHO8]. KEGG R04620; MetaNetX MNXR95665.
- GTP + 3 H2O => 2,5-diamino-4-hydroxy-6-(5-phosphoribosylamino)pyrimidine + diphosphate + formate + 2 H+ in the cytoplasm. GTP cyclohydrolase II (EC 3.5.4.25), encoded by COBRAProtein23 [RIB1]. KEGG R00425; MetaNetX MNXR100455.